Pathway: Carbon fixation pathways in prokaryotes - Listeria monocytogenes 10403S (serotype 1/2a)
KEGG pathway lmt00720
Organism: Listeria monocytogenes 10403S (serotype 1/2a) (Prokaryotes > Bacteria > Bacilli > Listeria)
The steps and any description are KEGG's general ones. This genome's genes are matched to them by orthology.
Class: Metabolism > Energy metabolism

Carbon fixation is an important pathway for autotrophs living in various environments. Plants and cyanobacteria fix CO2 as organic compounds using solar energy mainly by the reductive pentose phosphate cycle (also called Calvin cycle, Calvin-Benson cycle, or Calvin-Benson-Bassham cycle). There are, at least, five additional carbon fixation pathways known to exist in autotrophic bacteria and archaea, which differ in reducing compounds, energy source, and oxygen sensitivity of enzymes. (i) The reductive citric acid cycle (Arnon-Buchanan cycle) is found in microaerophiles and anaerobes, such as green sulfur bacteria. In one complete turn of this cycle, four molecules of CO2 are fixed by the enzymes that are sensitive to oxygen, resulting in the production of one molecule of oxaloacetate, which is itself an intermediate of the cycle. (ii) The reductive acetyl-CoA pathway (Wood-Ljungdahl pathway) is found in strictly anaerobic bacteria and archaea (Proteobacteria, Planctomycetes, Spirochaetes, and Euryarchaeota), some of which are methane-forming. A bifunctional enzyme, carbon monoxide dehydrogenase/acetyl-CoA synthase, catalyzes the reactions from CO2 to CO and from CO2 to a methyl group, and then to generate acetyl-CoA. (iii) The 3-hydroxypropionate bicycle is found in some green non-sulphur bacteria of the family Chloroflexaceae. In one complete turn of this bicycle, three molecules of bicarbonate are converted into one molecule of pyruvate. In addition, this bicycle provides the secondary benefit of useful intermediates for biosynthesis: acetyl-CoA, glyoxylate, and succinyl-CoA. (iv) The hydroxypropionate-hydroxybutyrate cycle is found in aerobic Crenarchaeota, Acidianus, Metallosphaera, and Sulfolobales. Some of the intermediates and the carboxylation reactions are the same as in the 3-hydroxypropionate bicycle. One complete turn of this cycle generates two molecules of acetyl-CoA, one of which is reutilized in the the cycle and the other is removed for cell material biosynthesis. (v) The dicarboxylate-hydroxybutyrate cycle was named after its intermediates: succinate (a kind of dicarboxylate) and hydroxybutyrate. This cycle has been found only in Ignicoccus hospitals, a strictly anaerobic hyperthermophilic archaea. Recent genome study suggests that this cycle may exist in Desulfurococcales (to which Ignicoccus belongs) and Thermoproteales (a taxon close to the origin of archaea). The first half of the cycle, from acetyl-CoA to succinate-CoA, corresponds to the reductive citric acid cycle and the latter half of the cycle, from succinate-CoA to two molecules of acetyl-CoA, corresponds to the hydroxypropionate-hydroxybutyrate cycle.

Phosphate acetyltransferase-acetate kinase pathway, acetyl-CoA => acetate (module M00579, complete in this genome):
(1) Acetyl-CoA <=> Acetyl phosphate. Acetyl-CoA + Orthophosphate <=> CoA + Acetyl phosphate (R00230, EC 2.3.1.8). Catalysed by phosphate acetyltransferase: LMRG_01256.
(2) Acetyl phosphate <=> Acetate. ATP + Acetate <=> ADP + Acetyl phosphate (R00315, EC 2.7.2.1). Catalysed by acetate kinase: LMRG_00611, LMRG_01386.

Further reactions:
- Acetyl-CoA => Malonyl-CoA. ATP + Acetyl-CoA + HCO3- <=> ADP + Orthophosphate + Malonyl-CoA (R00742, EC 6.4.1.2). Catalysed by acetyl-CoA carboxylase, biotin carboxylase subunit: LMRG_00807; acetyl-CoA carboxylase carboxyl transferase subunit alpha: LMRG_01395; acetyl-CoA carboxylase carboxyl transferase subunit beta: LMRG_01394; acetyl-CoA carboxylase biotin carboxyl carrier protein: LMRG_00806.
- Fumarate <=> (S)-Malate. (S)-Malate <=> Fumarate + H2O (R01082, EC 4.2.1.2). Catalysed by fumarate hydratase, class II: LMRG_01607.
- Acetoacetyl-CoA => Acetyl-CoA. 2 Acetyl-CoA <=> CoA + Acetoacetyl-CoA (R00238, EC 2.3.1.9). Catalysed by acetyl-CoA C-acetyltransferase: LMRG_00866.
- Acetyl-CoA => Pyruvate. 2 Reduced ferredoxin + Acetyl-CoA + CO2 + 2 H+ <=> 2 Oxidized ferredoxin + Pyruvate + CoA (R01196, EC 1.2.7.1). Catalysed by pyruvate-ferredoxin/flavodoxin oxidoreductase: LMRG_02252.
- Acetyl-CoA => Pyruvate. Pyruvate + CoA + Oxidized flavodoxin <=> Acetyl-CoA + CO2 + Reduced flavodoxin (R10866, EC 1.2.8.1). Catalysed by pyruvate-ferredoxin/flavodoxin oxidoreductase: LMRG_02252.
- Pyruvate => Phosphoenolpyruvate. ATP + Pyruvate + Orthophosphate <=> AMP + Phosphoenolpyruvate + Diphosphate (R00206, EC 2.7.9.1). Catalysed by pyruvate, orthophosphate dikinase: LMRG_01014.
- Pyruvate => Oxaloacetate. ATP + Pyruvate + HCO3- <=> ADP + Orthophosphate + Oxaloacetate (R00344, EC 6.4.1.1). Catalysed by pyruvate carboxylase: LMRG_00534.
- 2-Oxoglutarate => Isocitrate. Isocitrate + NADP+ <=> 2-Oxoglutarate + CO2 + NADPH + H+ (R00267, EC 1.1.1.42). Catalysed by isocitrate dehydrogenase: LMRG_01401.
- Isocitrate => cis-Aconitate. Isocitrate <=> cis-Aconitate + H2O (R01900, EC 4.2.1.3). Catalysed by aconitate hydratase: LMRG_01325.
- cis-Aconitate => Citrate. Citrate <=> cis-Aconitate + H2O (R01325, EC 4.2.1.3). Catalysed by aconitate hydratase: LMRG_01325.
- Formate + Tetrahydrofolate => 10-Formyltetrahydrofolate. Tetrahydrofolate + Formate + ATP <=> ADP + Orthophosphate + 10-Formyltetrahydrofolate (R00943, EC 6.3.4.3). Catalysed by formate--tetrahydrofolate ligase: LMRG_01023.
- 10-Formyltetrahydrofolate => 5,10-Methenyltetrahydrofolate. 5,10-Methenyltetrahydrofolate + H2O <=> 10-Formyltetrahydrofolate + H+ (R01655, EC 3.5.4.9). Catalysed by methylenetetrahydrofolate dehydrogenase (NADP+) / methenyltetrahydrofolate cyclohydrolase: LMRG_00810.
- 5,10-Methenyltetrahydrofolate => 5,10-Methylenetetrahydrofolate. 5,10-Methylenetetrahydrofolate + NADP+ <=> 5,10-Methenyltetrahydrofolate + NADPH (R01220, EC 1.5.1.5). Catalysed by methylenetetrahydrofolate dehydrogenase (NADP+) / methenyltetrahydrofolate cyclohydrolase: LMRG_00810.
- Acetate => Acetyl-CoA. ATP + Acetate + CoA <=> AMP + Diphosphate + Acetyl-CoA (R00235, EC 6.2.1.1). Catalysed by acetyl-CoA synthetase: LMRG_01976.

Modules complete in this genome:
- Phosphate acetyltransferase-acetate kinase pathway, acetyl-CoA => acetate (M00579)
